# Mismatch repair - Paenibacillus sp. FSL P4-0081
KEGG pathway paen03430
Organism: Paenibacillus sp. FSL P4-0081 (Prokaryotes > Bacteria > Bacilli > Paenibacillus)
The steps and any description are KEGG's general ones. This genome's genes are matched to them by orthology.
Class: Genetic Information Processing > Replication and repair

DNA mismatch repair (MMR) is a highly conserved biological pathway that plays a key role in maintaining genomic stability. MMR corrects DNA mismatches generated during DNA replication, thereby preventing mutations from becoming permanent in dividing cells. MMR also suppresses homologous recombination and was recently shown to play a role in DNA damage signaling. Defects in MMR are associated with genome-wide instability, predisposition to certain types of cancer including HNPCC, resistance to certain chemotherapeutic agents, and abnormalities in meiosis and sterility in mammalian systems. The Escherichia coli MMR pathway has been extensively studied and is well characterized. In E. coli, the mismatch-activated MutS-MutL-ATP complex licenses MutH to incise the nearest unmethylated GATC sequence. UvrD and an exonuclease generate a gap. This gap is filled by pol III and DNA ligase. The GATC sites are then methylated by Dam. Several human MMR proteins have been identified based on their homology to E. coli MMR proteins. These include human homologs of MutS and MutL. Although E. coli MutS and MutL proteins are homodimers, human MutS and MutL homologs are heterodimers. The role of hemimethylated dGATC sites as a signal for strand discrimination is not conserved from E. coli to human. Human MMR is presumed to be nick-directed in vivo, and is thought to discriminate daughter and template strands using a strand-specific nick.

## Genes
* P40081_20815: DNA mismatch repair protein MutS [K03555]
* P40081_37400: DNA mismatch repair protein MutS [K07456]
* P40081_10020: recombination and DNA strand exchange inhibitor protein [K07456]
* P40081_20810: DNA mismatch repair protein MutL [K03572]
* P40081_02040: ATP-dependent DNA helicase UvrD [K03657; EC 5.6.2.4]
* P40081_13925: helicase [K03657; EC 5.6.2.4]
* P40081_16220: helicase [K03657; EC 5.6.2.4]
* P40081_29785: helicase UvrD [K03657; EC 5.6.2.4]
* P40081_34420: ATP-dependent DNA helicase PcrA [K03657; EC 5.6.2.4]
* P40081_24565: exodeoxyribonuclease VII large subunit [K03601; EC 3.1.11.6]
* P40081_24560: exodeoxyribonuclease VII small subunit [K03602; EC 3.1.11.6]
* P40081_29845: single-stranded DNA exonuclease [K07462; EC 3.1.-.-]
* P40081_37415: single-stranded DNA-binding protein [K03111]
* P40081_11355: DNA polymerase III subunit alpha [K02337; EC 2.7.7.7]
* polC (P40081_21685): DNA polymerase III PolC [K03763; EC 2.7.7.7]
* P40081_15080: hypothetical protein [K02338; EC 2.7.7.7]
* P40081_00015: DNA polymerase III subunit beta [K02338; EC 2.7.7.7]
* P40081_00620: DNA polymerase III subunit gamma/tau [K02343; EC 2.7.7.7]
* P40081_29405: DNA polymerase III subunit delta [K02340; EC 2.7.7.7]
* P40081_00115: ATPase [K02341; EC 2.7.7.7]
* P40081_12825: DNA polymerase III subunit epsilon [K02342; EC 2.7.7.7]
* P40081_34415: NAD-dependent DNA ligase LigA [K01972; EC 6.5.1.2]
